521006.8 (emmamglass/PATHGENN): D-Glutamine and D-glutamate metabolism
Organism: Neisseria gonorrhoeae NCCP11945
3 reactions and 3 genes.
The model file names no subsystems; reactions are grouped by the subsystem or pathway that their identifiers have in BiGG, VMH, KEGG or MetaCyc, so a group may be only a fragment of its pathway.
The model names genes by KEGG entries, such as ngk:NGK_1821. These are probably homologs, not this organism's own genes.

- ATP + L-Alanine + UDP-MurNAc → UDP-N-acetylmuramoyl-L-alanine + ADP + Phosphate + H+ in the cytosol. UDP-N-acetylmuramate:L-alanine ligase (ADP-forming) (EC 6.3.2.8), encoded by ngk:NGK_1821.
- UDP-N-acetylmuramoyl-L-alanine + ATP + D-Glutamate → UDP-N-acetylmuramoyl-L-alanyl-D-glutamate + ADP + Phosphate + H+ in the cytosol. UDP-N-acetylmuramoyl-L-alanine:D-glutamate ligase(ADP-forming) (EC 6.3.2.9), encoded by ngk:NGK_1824.
- L-Glutamate ⇌ D-Glutamate in the cytosol. Glutamate Racemase (EC 5.1.1.3), encoded by ngk:NGK_1782.

Genes: ngk:NGK_1821, ngk:NGK_1782, ngk:NGK_1824